One subsystem of Path2Models BMID000000141453, a genome-scale metabolic model of Mycobacterium leprae (strain Br4923): 24 reactions and 18 genes.
The model assigns no subsystems; reactions are grouped by the KEGG pathway of their KEGG reaction, so a group may be only a fragment of its pathway. Arrows are two-way because the pipeline did not curate directions.

1. L-aspartate:oxygen oxidoreductase, EC 1.4.3.16
   H(+) + hydrogen peroxide + Iminoaspartate ⇌ dioxygen + L-aspartate(1-)  (intracellular)
   Genes: MLBr_01226 or MetaCyc_GJP6_1248_MONOMER

2. L-aspartate:NADP+ oxidoreductase (deaminating), EC 1.4.1.21
   H(+) + H(+) + Iminoaspartate + NADPH ⇌ L-aspartate(1-) + NADP(+)  (intracellular)
   Genes: MLBr_01226

3. L-aspartate:NAD+ oxidoreductase (deaminating), EC 1.4.1.21
   H(+) + H(+) + NADH(2-) + Iminoaspartate ⇌ L-aspartate(1-) + NAD(+)  (intracellular)
   Genes: MLBr_01226

4. Deamido-NAD+:L-glutamine amido-ligase (AMP-forming), EC 6.3.1.5, 6.3.5.1
   H2O + ATP + deamido-NAD(2-) + L-glutamine zwitterion ⇌ H(+) + diphosphate(3-) + AMP + NAD(+) + L-glutamate  (intracellular)
   Genes: MLBr_01463 or MetaCyc_GJP6_1492_MONOMER

5. ATP:nicotinamide-nucleotide adenylyltransferase, EC 2.7.7.1, 2.7.7.18
   H(+) + ATP + beta-nicotinamide D-ribonucleotide ⇌ diphosphate(3-) + NAD(+)  (intracellular)
   Genes: MLBr_01454

6. ATP:NAD+ 2'-phosphotransferase, EC 2.7.1.23
   H(+) + NADP(+) + ADP ⇌ ATP + NAD(+)  (intracellular)
   Genes: MLBr_01359 or MLBr_02634 or MLBr_02635 or MLBr_02636 or MetaCyc_GJP6_1388_MONOMER

7. NADPH:NAD+ oxidoreductase, EC 1.6.1.1, 1.6.1.2
   NADPH + NAD(+) ⇌ NADH(2-) + NADP(+)  (intracellular)
   Genes: MLBr_02634 or MLBr_02635 or MLBr_02636 or MLBr_01359

8. 6-hydroxy-3-succinoylpyridine hydrolase, EC 1.14.13.163, 3.7.1.-
   2 H(+) + 2 NADH(2-) + dioxygen + 4-(6-hydroxypyridin-3-yl)-4-oxobutanoate ⇌ 4-oxobutanoate + H2O + 2 NAD(+) + pyridine-2,5-diol  (intracellular)

9. 2,5-dihydroxypyridine:oxygen 5,6-oxidoreductase, EC 1.13.11.9
   H(+) + N-formylmaleamate ⇌ dioxygen + pyridine-2,5-diol  (intracellular)

10. deamido-NAD+:ammonia ligase (AMP-forming), EC 6.3.1.5, 6.3.5.1
   H(+) + diphosphate(3-) + AMP + NAD(+) ⇌ NH4(+) + ATP + deamido-NAD(2-)  (intracellular)
   Genes: MLBr_01463 or MetaCyc_GJP6_1492_MONOMER

11. ATP:nicotinamide-nucleotide adenylyltransferase, EC 2.7.7.1, 2.7.7.18
   H(+) + nicotinate beta-D-ribonucleotide + ATP ⇌ diphosphate(3-) + deamido-NAD(2-)  (intracellular)
   Genes: MLBr_01454 or MetaCyc_GJP6_1483_MONOMER

12. Nicotinate-nucleotide:pyrophosphate phosphoribosyltransferase (carboxylating), EC 2.4.2.19
   2 H(+) + 5-phosphoribosyl diphosphate + quinolinate(2-) ⇌ diphosphate(3-) + CO(2) + nicotinate beta-D-ribonucleotide  (intracellular)
   Genes: MLBr_01227 or MetaCyc_GJP6_1249_MONOMER

13. Nicotinate D-ribonucleotide:diphosphate phosphoribosyltransferase, EC 2.4.2.11
   H(+) + nicotinate + 5-phosphoribosyl diphosphate ⇌ diphosphate(3-) + nicotinate beta-D-ribonucleotide  (intracellular)

14. Nicotinamide-D-ribonucleotide amidohydrolase, EC 3.5.1.42
   H2O + beta-nicotinamide D-ribonucleotide ⇌ NH4(+) + nicotinate beta-D-ribonucleotide  (intracellular)
   Genes: MetaCyc_GJP6_2058_MONOMER

15. maleamate amidohydrolase, EC 3.5.1.107
   H2O + maleamate ⇌ maleate(2-) + NH4(+)  (intracellular)

16. Maleate cis-trans-isomerase, EC 5.2.1.1
   fumarate(2-) ⇌ maleate(2-)  (intracellular)

17. Nicotinamide amidohydrolase, EC 3.5.1.19
   H2O + nicotinamide ⇌ NH4(+) + nicotinate  (intracellular)
   Genes: MetaCyc_GJP6_1628_MONOMER

18. Nicotinate D-ribonucleoside:orthophosphate ribosyltransferase, EC 2.4.2.1
   H(+) + nicotinate + alpha-D-ribose 1-phosphate(2-) ⇌ beta-D-ribosylnicotinate + phosphate  (intracellular)
   Genes: MLBr_00707

19. NAD nucleosidase, mitochondrial, EC 3.2.2.5, 3.2.2.6, 3.5.1.-
   H2O + NAD(+) ⇌ H(+) + nicotinamide + ADP-D-ribose  (intracellular)

20. N-Ribosylnicotinamide:orthophosphate ribosyltransferase, EC 2.4.2.1
   H(+) + nicotinamide + alpha-D-ribose 1-phosphate(2-) ⇌ beta-nicotinamide D-riboside + phosphate  (intracellular)
   Genes: MLBr_00707

21. Nicotinamide D-ribonucleotide phosphoribohydrolase, EC 3.2.2.14
   H2O + beta-nicotinamide D-ribonucleotide ⇌ H(+) + nicotinamide + D-ribose 5-phosphate  (intracellular)

22. NAD+ phosphohydrolase, EC 3.6.1.22, 3.6.1.9, 6.5.1.2
   H2O + NAD(+) ⇌ 2 H(+) + AMP + beta-nicotinamide D-ribonucleotide  (intracellular)

23. glycerone phosphate:iminosuccinate alkyltransferase (cyclizing), EC 2.5.1.72
   Iminoaspartate + glycerone phosphate ⇌ 2 H2O + quinolinate(2-) + phosphate  (intracellular)
   Genes: MLBr_01225 or MetaCyc_GJP6_1247_MONOMER

24. N-formylmaleamic acid amidohydrolase, EC 3.5.1.106
   H2O + N-formylmaleamate ⇌ H(+) + formate + maleamate  (intracellular)

Subsystem: Nicotinate and nicotinamide metabolism